Microbial metabolism in diverse environments - Myroides sp. JBRI-B21084
KEGG pathway mcla01120
Organism: Myroides sp. JBRI-B21084 (Prokaryotes > Bacteria > Bacteroidota > Myroides)
The steps and any description are KEGG's general ones. This genome's genes are matched to them by orthology.
Class: Pathway map

Pentose phosphate pathway, non-oxidative phase, fructose-6P => ribose-5P (module M00007, complete in this genome)
1) D-Fructose 6-phosphate + D-Glyceraldehyde 3-phosphate <=> D-Erythrose 4-phosphate + D-Xylulose 5-phosphate (R01067, EC 2.2.1.1). Catalysed by transketolase: P3875_06410, P3875_06415.
2) D-Erythrose 4-phosphate + D-Fructose 6-phosphate <=> Sedoheptulose 7-phosphate + D-Glyceraldehyde 3-phosphate. Sedoheptulose 7-phosphate + D-Glyceraldehyde 3-phosphate <=> D-Erythrose 4-phosphate + D-Fructose 6-phosphate (R08575, EC 2.2.1.2). Catalysed by transaldolase: fsa (P3875_06370).
3) Sedoheptulose 7-phosphate + D-Glyceraldehyde 3-phosphate <=> D-Ribose 5-phosphate + D-Xylulose 5-phosphate (R01641, EC 2.2.1.1). Catalysed by transketolase: P3875_06410, P3875_06415.
4) D-Xylulose 5-phosphate <=> D-Ribulose 5-phosphate. D-Ribulose 5-phosphate <=> D-Xylulose 5-phosphate (R01529, EC 5.1.3.1). Catalysed by ribulose-phosphate 3-epimerase: rpe (P3875_10610).
5) D-Ribulose 5-phosphate <=> D-Ribose 5-phosphate. D-Ribose 5-phosphate <=> D-Ribulose 5-phosphate (R01056, EC 5.3.1.6). Catalysed by ribose 5-phosphate isomerase B: rpiB (P3875_09455).

Reductive pentose phosphate cycle (Calvin cycle) (module M00165, partly present)
1) CO2 + D-Ribulose 1,5-bisphosphate <=> 3-Phospho-D-glycerate. Reaction R00024. No gene is listed for this step.
2) 3-Phospho-D-glycerate <=> 3-Phospho-D-glyceroyl phosphate. ATP + 3-Phospho-D-glycerate <=> ADP + 3-Phospho-D-glyceroyl phosphate (R01512, EC 2.7.2.3). Catalysed by phosphoglycerate kinase: P3875_00370.
3) 3-Phospho-D-glyceroyl phosphate <=> D-Glyceraldehyde 3-phosphate. D-Glyceraldehyde 3-phosphate + Orthophosphate + NAD+ <=> 3-Phospho-D-glyceroyl phosphate + NADH + H+ (R01061, EC 1.2.1.12). Catalysed by glyceraldehyde 3-phosphate dehydrogenase (phosphorylating): P3875_04470, gap (P3875_05835), gap (P3875_07935).
4) D-Glyceraldehyde 3-phosphate <=> Glycerone phosphate (R01015, EC 5.3.1.1). Catalysed by triosephosphate isomerase (TIM): tpiA (P3875_01350).
5) D-Glyceraldehyde 3-phosphate + Glycerone phosphate <=> D-Fructose 1,6-bisphosphate. D-Fructose 1,6-bisphosphate <=> Glycerone phosphate + D-Glyceraldehyde 3-phosphate (R01068, EC 4.1.2.13). Catalysed by fructose-bisphosphate aldolase, class II: fbaA (P3875_00945).
6) D-Fructose 1,6-bisphosphate <=> D-Fructose 6-phosphate. D-Fructose 1,6-bisphosphate + H2O <=> D-Fructose 6-phosphate + Orthophosphate (R00762, EC 3.1.3.11). Catalysed by fructose-1,6-bisphosphatase I: fbp (P3875_02365).
7) D-Fructose 6-phosphate + D-Glyceraldehyde 3-phosphate <=> D-Erythrose 4-phosphate + D-Xylulose 5-phosphate. Reaction R01067 (P3875_06410, P3875_06415), as in step 1 of module M00007.
8) D-Erythrose 4-phosphate + Glycerone phosphate <=> Sedoheptulose 1,7-bisphosphate. Sedoheptulose 1,7-bisphosphate <=> Glycerone phosphate + D-Erythrose 4-phosphate (R01829, EC 4.1.2.13). Catalysed by fructose-bisphosphate aldolase, class II: fbaA.
9) From the product of step 7: D-Erythrose 4-phosphate + D-Fructose 6-phosphate <=> Sedoheptulose 7-phosphate + D-Glyceraldehyde 3-phosphate. Reaction R08575 (fsa), as in step 2 of module M00007.
10) From the product of step 8: Sedoheptulose 1,7-bisphosphate <=> Sedoheptulose 7-phosphate. Reaction R01845. No gene is listed for this step.
11) Sedoheptulose 7-phosphate + D-Glyceraldehyde 3-phosphate <=> D-Ribose 5-phosphate + D-Xylulose 5-phosphate. Reaction R01641 (P3875_06410, P3875_06415), as in step 3 of module M00007.
12) D-Ribose 5-phosphate <=> D-Ribulose 5-phosphate. Reaction R01056 (rpiB), as in step 5 of module M00007.
13) From the product of step 11: D-Xylulose 5-phosphate <=> D-Ribulose 5-phosphate. Reaction R01529 (rpe), as in step 4 of module M00007.
14) D-Ribulose 5-phosphate <=> D-Ribulose 1,5-bisphosphate. Reaction R01523. No gene is listed for this step.

Pentose phosphate pathway (Pentose phosphate cycle) (module M00004, partly present)
1) beta-D-Glucose 6-phosphate <=> D-Glucono-1,5-lactone 6-phosphate. Reaction R02736 or R10907. No gene is listed for this step.
2) D-Glucono-1,5-lactone 6-phosphate <=> 6-Phospho-D-gluconate. Reaction R02035. No gene is listed for this step.
3) 6-Phospho-D-gluconate <=> D-Ribulose 5-phosphate. Reaction R01528 or R10221. No gene is listed for this step.
4) D-Ribulose 5-phosphate <=> D-Xylulose 5-phosphate. Reaction R01529 (rpe), as in step 4 of module M00007.
5) From the product of step 3: D-Ribulose 5-phosphate <=> D-Ribose 5-phosphate. Reaction R01056 (rpiB), as in step 5 of module M00007.
6) D-Ribose 5-phosphate + D-Xylulose 5-phosphate <=> Sedoheptulose 7-phosphate + D-Glyceraldehyde 3-phosphate. Reaction R01641 (P3875_06410, P3875_06415), as in step 3 of module M00007.
7) Sedoheptulose 7-phosphate + D-Glyceraldehyde 3-phosphate <=> D-Erythrose 4-phosphate + D-Fructose 6-phosphate. Reaction R08575 (fsa), as in step 2 of module M00007.
8) D-Erythrose 4-phosphate + D-Xylulose 5-phosphate <=> D-Fructose 6-phosphate + D-Glyceraldehyde 3-phosphate. Reaction R01067 (P3875_06410, P3875_06415), as in step 1 of module M00007.
9) D-Fructose 6-phosphate <=> alpha-D-Glucose 6-phosphate. alpha-D-Glucose 6-phosphate <=> D-Fructose 6-phosphate (R13199, EC 5.3.1.9). Catalysed by glucose-6-phosphate isomerase: pgi (P3875_09965).
10) alpha-D-Glucose 6-phosphate <=> beta-D-Glucose 6-phosphate (R02739, EC 5.3.1.9). Catalysed by glucose-6-phosphate isomerase: pgi.

Denitrification, nitrate => nitrogen (module M00529, partly present)
1) Nitrate <=> Nitrite. Reaction R00798. No gene is listed for this step.
2) Nitrite <=> Nitric oxide. Nitric oxide + H2O + Ferricytochrome c <=> Nitrite + Ferrocytochrome c + H+ (R00783, EC 1.7.2.1). Catalysed by nitrite reductase (NO-forming): nirK (P3875_00115). Alternatively: Nitric oxide + H2O + Oxidized azurin <=> Nitrite + Reduced azurin + H+ (R00785, EC 1.7.2.1). Catalysed by nitrite reductase (NO-forming): nirK.
3) Nitric oxide <=> Nitrous oxide. 2 Nitric oxide + 2 Ferrocytochrome c + 2 H+ <=> Nitrous oxide + 2 Ferricytochrome c + H2O (R00294, EC 1.7.2.5). Catalysed by nitric oxide reductase subunit C: P3875_03655, P3875_12005; nitric oxide reductase subunit B: P3875_03660, P3875_12010.
4) Nitrous oxide <=> Nitrogen. Reaction R02804. No gene is listed for this step.

Further reactions
* Acetyl-CoA <=> Malonyl-CoA. ATP + Acetyl-CoA + HCO3- <=> ADP + Orthophosphate + Malonyl-CoA (R00742, EC 6.4.1.2). Catalysed by acetyl-CoA carboxylase, biotin carboxylase subunit: accC (P3875_08925), accC (P3875_10850); acetyl-CoA carboxylase carboxyl transferase subunit alpha: P3875_08180; acetyl-CoA carboxylase carboxyl transferase subunit beta: accD (P3875_00940); acetyl-CoA carboxylase biotin carboxyl carrier protein: accB (P3875_10855).
* Propanoyl-CoA <=> (S)-Methylmalonyl-CoA. ATP + Propanoyl-CoA + HCO3- <=> ADP + Orthophosphate + (S)-Methylmalonyl-CoA (R01859, EC 6.4.1.3). Catalysed by propionyl-CoA carboxylase beta subunit: P3875_08935.
* (S)-Methylmalonyl-CoA <=> (R)-Methylmalonyl-CoA. (R)-Methylmalonyl-CoA <=> (S)-Methylmalonyl-CoA (R02765, EC 5.1.99.1). Catalysed by methylmalonyl-CoA/ethylmalonyl-CoA epimerase: mce (P3875_01315).
* (R)-Methylmalonyl-CoA <=> Succinyl-CoA (R00833, EC 5.4.99.2). Catalysed by methylmalonyl-CoA mutase: scpA (P3875_00295), P3875_00300.
* Succinate <=> Fumarate. Quinone + Succinate <=> Hydroquinone + Fumarate (R02164, EC 1.3.5.1). Catalysed by succinate dehydrogenase flavoprotein subunit: P3875_10150; succinate dehydrogenase iron-sulfur subunit: P3875_10160; succinate dehydrogenase cytochrome b subunit: P3875_10145.
* Fumarate <=> (S)-Malate. (S)-Malate <=> Fumarate + H2O (R01082, EC 4.2.1.2). Catalysed by fumarate hydratase, class I: P3875_11110; fumarate hydratase, class II: fumC (P3875_01515).
* (S)-3-Hydroxybutanoyl-CoA <=> Acetoacetyl-CoA. (S)-3-Hydroxybutanoyl-CoA + NAD+ <=> Acetoacetyl-CoA + NADH + H+ (R01975, EC 1.1.1.35). Catalysed by 3-hydroxyacyl-CoA dehydrogenase: P3875_06330.
* Acetoacetyl-CoA <=> Acetyl-CoA. 2 Acetyl-CoA <=> CoA + Acetoacetyl-CoA (R00238, EC 2.3.1.16, 2.3.1.9). Catalysed by acetyl-CoA C-acetyltransferase: P3875_02020; acetyl-CoA acyltransferase: P3875_06320.
* Succinate <=> Succinyl-CoA. ATP + Succinate + CoA <=> ADP + Orthophosphate + Succinyl-CoA (R00405, EC 6.2.1.5). Catalysed by succinyl-CoA synthetase alpha subunit: sucD (P3875_05675); succinyl-CoA synthetase beta subunit: sucC (P3875_08495).
* 2-Oxoglutarate <=> Isocitrate. Isocitrate + NADP+ <=> 2-Oxoglutarate + CO2 + NADPH + H+ (R00267, EC 1.1.1.42). Catalysed by isocitrate dehydrogenase: P3875_08235.
* Isocitrate <=> cis-Aconitate. Isocitrate <=> cis-Aconitate + H2O (R01900, EC 4.2.1.3). Catalysed by aconitate hydratase 2 / 2-methylisocitrate dehydratase: P3875_07520; aconitate hydratase A / 2-methylisocitrate dehydratase: P3875_07515.
* cis-Aconitate <=> Citrate. Citrate <=> cis-Aconitate + H2O (R01325, EC 4.2.1.3). Catalysed by aconitate hydratase 2 / 2-methylisocitrate dehydratase: P3875_07520; aconitate hydratase A / 2-methylisocitrate dehydratase: P3875_07515.
* (2S)-Ethylmalonyl-CoA <=> (2R)-Ethylmalonyl-CoA (R09979, EC 5.1.99.1). Catalysed by methylmalonyl-CoA/ethylmalonyl-CoA epimerase: mce.
* Oxaloacetate + Acetyl-CoA <=> Citrate. Citrate + CoA <=> Acetyl-CoA + H2O + Oxaloacetate (R00351, EC 2.3.3.1). Catalysed by citrate synthase: P3875_11895.
* Isocitrate <=> Oxalosuccinate. Isocitrate + NADP+ <=> Oxalosuccinate + NADPH + H+ (R01899, EC 1.1.1.42). Catalysed by isocitrate dehydrogenase: P3875_08235.
* Oxalosuccinate <=> 2-Oxoglutarate. Oxalosuccinate <=> 2-Oxoglutarate + CO2 (R00268, EC 1.1.1.42). Catalysed by isocitrate dehydrogenase: P3875_08235.
* 5-Oxopentanoate <=> Glutarate. 5-Oxopentanoate + NAD+ + H2O <=> Glutarate + NADH + H+ (R02401, EC 1.2.1.20). Catalysed by succinate-semialdehyde dehydrogenase / glutarate-semialdehyde dehydrogenase: P3875_08810.
* Glutaryl-CoA <=> Crotonoyl-CoA. Glutaryl-CoA + Electron-transferring flavoprotein <=> Crotonoyl-CoA + Reduced electron-transferring flavoprotein + CO2 (R02488, EC 1.3.8.6). Catalysed by glutaryl-CoA dehydrogenase: P3875_03235.
* L-2-Aminoadipate 6-semialdehyde <=> L-2-Aminoadipate (R13037). Catalysed by L-aminoadipate-semialdehyde dehydrogenase: P3875_08865.
* Glycine <=> L-Serine. 5,10-Methylenetetrahydrofolate + Glycine + H2O <=> Tetrahydrofolate + L-Serine (R00945, EC 2.1.2.1). Catalysed by glycine hydroxymethyltransferase: P3875_08220.
* 2-Phospho-D-glycerate <=> Phosphoenolpyruvate. 2-Phospho-D-glycerate <=> Phosphoenolpyruvate + H2O (R00658, EC 4.2.1.11). Catalysed by enolase 1/2/3: eno (P3875_11900).
* Phenylacetyl-CoA <=> 2-(1,2-Epoxy-1,2-dihydrophenyl)acetyl-CoA. Phenylacetyl-CoA + Oxygen + NADPH + H+ <=> 2-(1,2-Epoxy-1,2-dihydrophenyl)acetyl-CoA + H2O + NADP+ (R09838, EC 1.14.13.149). Catalysed by ring-1,2-phenylacetyl-CoA epoxidase subunit PaaE: P3875_09565.
* (3S)-3-Hydroxyadipyl-CoA <=> 3-Oxoadipyl-CoA. (3S)-3-Hydroxyadipyl-CoA + NAD+ <=> 3-Oxoadipyl-CoA + NADH + H+ (R06941, EC 1.1.1.157). Catalysed by 3-hydroxybutyryl-CoA dehydrogenase: P3875_08530.
* 3-Oxoadipyl-CoA <=> Succinyl-CoA. Succinyl-CoA + Acetyl-CoA <=> CoA + 3-Oxoadipyl-CoA (R00829, EC 2.3.1.16). Catalysed by acetyl-CoA acyltransferase: P3875_06320.
* Acetate <=> Acetyl-CoA. ATP + Acetate + CoA <=> AMP + Diphosphate + Acetyl-CoA (R00235, EC 6.2.1.1). Catalysed by acetyl-CoA synthetase: acs (P3875_08640).
* 10-Formyltetrahydrofolate <=> 5,10-Methenyltetrahydrofolate. 5,10-Methenyltetrahydrofolate + H2O <=> 10-Formyltetrahydrofolate + H+ (R01655, EC 3.5.4.9). Catalysed by methylenetetrahydrofolate dehydrogenase (NADP+) / methenyltetrahydrofolate cyclohydrolase: P3875_05070.
* 5,10-Methenyltetrahydrofolate <=> 5,10-Methylenetetrahydrofolate. 5,10-Methylenetetrahydrofolate + NADP+ <=> 5,10-Methenyltetrahydrofolate + NADPH (R01220, EC 1.5.1.5). Catalysed by methylenetetrahydrofolate dehydrogenase (NADP+) / methenyltetrahydrofolate cyclohydrolase: P3875_05070.
* 5,10-Methylenetetrahydrofolate <=> 5-Methyltetrahydrofolate. 5-Methyltetrahydrofolate + NAD+ <=> 5,10-Methylenetetrahydrofolate + NADH + H+ (R07168, EC 1.5.1.54). Catalysed by methylenetetrahydrofolate reductase (NADH): metF (P3875_00775).
* Maleic acid <=> Fumarate (R01087, EC 5.2.1.1). Catalysed by maleate isomerase: P3875_08115.
* L-Aspartate <=> 4-Phospho-L-aspartate. ATP + L-Aspartate <=> ADP + 4-Phospho-L-aspartate (R00480, EC 2.7.2.4). Catalysed by aspartate kinase: P3875_02360; bifunctional aspartokinase / homoserine dehydrogenase 1: thrA (P3875_00790).
* 4-Phospho-L-aspartate <=> L-Aspartate 4-semialdehyde. L-Aspartate 4-semialdehyde + Orthophosphate + NADP+ <=> 4-Phospho-L-aspartate + NADPH + H+ (R02291, EC 1.2.1.11). Catalysed by aspartate-semialdehyde dehydrogenase: P3875_10390.
* D-Fructose 6-phosphate <=> D-Fructose 1,6-bisphosphate. ATP + D-Fructose 6-phosphate <=> ADP + D-Fructose 1,6-bisphosphate (R00756, EC 2.7.1.11). Catalysed by 6-phosphofructokinase 1: pfkA (P3875_07940).
* Oxaloacetate <=> Phosphoenolpyruvate. ATP + Oxaloacetate <=> ADP + Phosphoenolpyruvate + CO2 (R00341, EC 4.1.1.49). Catalysed by phosphoenolpyruvate carboxykinase (ATP): pckA (P3875_03030).
* (S)-Malate <=> Pyruvate + CO2. (S)-Malate + NADP+ <=> Pyruvate + CO2 + NADPH + H+ (R00216, EC 1.1.1.40). Catalysed by malate dehydrogenase (oxaloacetate-decarboxylating)(NADP+): P3875_03775.
* (Z)-But-2-ene-1,2,3-tricarboxylate <=> (2S,3R)-3-Hydroxybutane-1,2,3-tricarboxylate. (2S,3R)-3-Hydroxybutane-1,2,3-tricarboxylate <=> (Z)-But-2-ene-1,2,3-tricarboxylate + H2O (R04425, EC 4.2.1.99). Catalysed by aconitate hydratase 2 / 2-methylisocitrate dehydratase: P3875_07520; aconitate hydratase A / 2-methylisocitrate dehydratase: P3875_07515.
* (S)-Malate <=> Oxaloacetate. (S)-Malate + Quinone <=> Oxaloacetate + Hydroquinone (R00361, EC 1.1.5.4). Catalysed by malate dehydrogenase (quinone): mqo (P3875_07965).
* Fumarate + Acetoacetate <=> 4-Fumarylacetoacetate. Acetoacetate + Fumarate <=> 4-Fumarylacetoacetate + H2O (R01364, EC 3.7.1.2). Catalysed by fumarylacetoacetase: fahA (P3875_08215).
* Pyruvate <=> Phosphoenolpyruvate. ATP + Pyruvate <=> ADP + Phosphoenolpyruvate (R00200, EC 2.7.1.40). Catalysed by pyruvate kinase: pyk (P3875_10070).
* Pyruvate <=> Acetyl-CoA. Pyruvate + CoA + NAD+ <=> Acetyl-CoA + CO2 + NADH + H+ (R00209, EC 1.2.1.104). Catalysed by pyruvate dehydrogenase E1 component subunit alpha: pdhA (P3875_11295); pyruvate dehydrogenase E1 component subunit beta: P3875_05420; dihydrolipoyl dehydrogenase: lpdA (P3875_04325), lpdA (P3875_07310); pyruvate dehydrogenase E2 component (dihydrolipoyllysine-residue acetyltransferase): P3875_11300.
* Succinate semialdehyde <=> Succinate. Succinate semialdehyde + NAD+ + H2O <=> Succinate + NADH + H+ (R00713, EC 1.2.1.16). Catalysed by succinate-semialdehyde dehydrogenase / glutarate-semialdehyde dehydrogenase: P3875_08810.
* Succinate semialdehyde <=> Succinate. Succinate semialdehyde + NADP+ + H2O <=> Succinate + NADPH + H+ (R00714, EC 1.2.1.16, 1.2.1.79). Catalysed by succinate-semialdehyde dehydrogenase / glutarate-semialdehyde dehydrogenase: P3875_08810.
* (S)-3-Hydroxybutanoyl-CoA <=> Acetoacetyl-CoA. (S)-3-Hydroxybutanoyl-CoA + NADP+ <=> Acetoacetyl-CoA + NADPH + H+ (R01976, EC 1.1.1.157). Catalysed by 3-hydroxybutyryl-CoA dehydrogenase: P3875_08530.
* 2-Oxoglutarate <=> Succinyl-CoA. 2-Oxoglutarate + CoA + NAD+ <=> Succinyl-CoA + CO2 + NADH + H+ (R08549, EC 1.2.1.105). Catalysed by 2-oxoglutarate dehydrogenase E1 component: P3875_01070; dihydrolipoyl dehydrogenase: lpdA; 2-oxoglutarate dehydrogenase E2 component (dihydrolipoamide succinyltransferase): odhB (P3875_01075), P3875_07615.
* L-Glutamate <=> L-Glutamyl-tRNA(Glu). tRNA(Glu) + L-Glutamate + ATP <=> L-Glutamyl-tRNA(Glu) + Diphosphate + AMP (R05578, EC 6.1.1.17). Catalysed by glutamyl-tRNA synthetase: gltX (P3875_09305).
* L-Glutamyl-tRNA(Glu) <=> (S)-4-Amino-5-oxopentanoate. L-Glutamyl-tRNA(Glu) + NADPH + H+ <=> (S)-4-Amino-5-oxopentanoate + tRNA(Glu) + NADP+ (R04109, EC 1.2.1.70). Catalysed by glutamyl-tRNA reductase: hemA (P3875_02885).
* (S)-4-Amino-5-oxopentanoate <=> 5-Aminolevulinate. 5-Aminolevulinate <=> (S)-4-Amino-5-oxopentanoate (R02272, EC 5.4.3.8). Catalysed by glutamate-1-semialdehyde 2,1-aminomutase: hemL (P3875_02990).
* 5-Aminolevulinate <=> Porphobilinogen. 2 5-Aminolevulinate <=> Porphobilinogen + 2 H2O (R00036, EC 4.2.1.24). Catalysed by porphobilinogen synthase: hemB (P3875_02925).
* Porphobilinogen <=> Hydroxymethylbilane. 4 Porphobilinogen + H2O <=> Hydroxymethylbilane + 4 Ammonia (R00084, EC 2.5.1.61). Catalysed by hydroxymethylbilane synthase: hemC (P3875_02890).
* Hydroxymethylbilane <=> Uroporphyrinogen III. Hydroxymethylbilane <=> Uroporphyrinogen III + H2O (R03165, EC 4.2.1.75). Catalysed by uroporphyrinogen-III synthase: P3875_02895, P3875_11120.
* D-Ribose 5-phosphate <=> 5-Phospho-alpha-D-ribose 1-diphosphate. ATP + D-Ribose 5-phosphate <=> AMP + 5-Phospho-alpha-D-ribose 1-diphosphate (R01049, EC 2.7.6.1). Catalysed by ribose-phosphate pyrophosphokinase: P3875_10060.
* L-Serine <=> 5,10-Methylenetetrahydromethanopterin. L-Serine + 5,6,7,8-Tetrahydromethanopterin <=> 5,10-Methylenetetrahydromethanopterin + Glycine + H2O (R09099, EC 2.1.2.1). Catalysed by glycine hydroxymethyltransferase: P3875_08220.
* 2-Phospho-D-glycerate <=> 3-Phospho-D-glycerate (R01518, EC 5.4.2.12). Catalysed by 2,3-bisphosphoglycerate-independent phosphoglycerate mutase: gpmI (P3875_05235).
* alpha-D-Glucose 6-phosphate <=> beta-D-Fructose 6-phosphate (R02740, EC 5.3.1.9). Catalysed by glucose-6-phosphate isomerase: pgi.
* Homogentisate <=> 4-Maleylacetoacetate. Homogentisate + Oxygen <=> 4-Maleylacetoacetate (R02519, EC 1.13.11.5). Catalysed by homogentisate 1,2-dioxygenase: P3875_09990.
* 2,5-Dihydroxybenzoate <=> Maleylpyruvate. 2,5-Dihydroxybenzoate + Oxygen <=> Maleylpyruvate (R02656, EC 1.13.11.4). Catalysed by gentisate 1,2-dioxygenase: P3875_08095.
* 4-Hydroxybenzoate <=> 4-Hydroxybenzoyl-CoA. 4-Hydroxybenzoyl-CoA + H2O <=> 4-Hydroxybenzoate + CoA (R01301, EC 3.1.2.23). Catalysed by 4-hydroxybenzoyl-CoA thioesterase: P3875_08080.
* L-Aspartate 4-semialdehyde <=> (2S,4S)-4-Hydroxy-2,3,4,5-tetrahydrodipicolinate. L-Aspartate 4-semialdehyde + Pyruvate <=> (2S,4S)-4-Hydroxy-2,3,4,5-tetrahydrodipicolinate + H2O (R10147, EC 4.3.3.7). Catalysed by 4-hydroxy-tetrahydrodipicolinate synthase: dapA (P3875_08150).
* 3-Hydroxypimeloyl-CoA <=> 3-Oxopimeloyl-CoA. 3-Hydroxypimeloyl-CoA + NAD+ <=> 3-Oxopimeloyl-CoA + NADH + H+ (R05305, EC 1.1.1.35). Catalysed by 3-hydroxyacyl-CoA dehydrogenase: P3875_06330.
* 3-Oxopimeloyl-CoA <=> Glutaryl-CoA. 3-Oxopimeloyl-CoA + CoA <=> Glutaryl-CoA + Acetyl-CoA (R05586, EC 2.3.1.16). Catalysed by acetyl-CoA acyltransferase: P3875_06320.
* Ammonia <=> L-Glutamine. ATP + L-Glutamate + Ammonia <=> ADP + Orthophosphate + L-Glutamine (R00253, EC 6.3.1.2). Catalysed by glutamine synthetase: P3875_05820.
* 3'-Phosphoadenylyl sulfate <=> Adenylyl sulfate. 3'-Phosphoadenylyl sulfate + H2O <=> Adenylyl sulfate + Orthophosphate (R00508, EC 3.1.3.7). Catalysed by bifunctional oligoribonuclease and PAP phosphatase NrnA: P3875_01770.
* O-Succinyl-L-homoserine + Hydrogen sulfide <=> L-Homocysteine + Succinate (R01288, EC 2.5.1.-). Catalysed by O-succinylhomoserine sulfhydrylase: P3875_00785.
* Anthranilate <=> Anthraniloyl-CoA. ATP + Anthranilate + CoA <=> AMP + Diphosphate + Anthraniloyl-CoA (R00982, EC 6.2.1.32). Catalysed by 2-aminobenzoate-CoA ligase: P3875_08075.
* Anthraniloyl-CoA <=> 2-Amino-5-oxocyclohex-1-enecarbonyl-CoA. Anthraniloyl-CoA + Oxygen + 2 NADH + 2 H+ <=> 2-Amino-5-oxocyclohex-1-enecarbonyl-CoA + H2O + 2 NAD+ (R03998, EC 1.14.13.40). Catalysed by anthraniloyl-CoA monooxygenase: P3875_08070.
* Anthraniloyl-CoA <=> 2-Amino-5-oxocyclohex-1-enecarbonyl-CoA. Anthraniloyl-CoA + Oxygen + 2 NADPH + 2 H+ <=> 2-Amino-5-oxocyclohex-1-enecarbonyl-CoA + H2O + 2 NADP+ (R03999, EC 1.14.13.40). Catalysed by anthraniloyl-CoA monooxygenase: P3875_08070.
* Thiosulfate <=> Sulfite. Thiosulfate + Cyanide ion <=> Sulfite + Thiocyanate (R01931, EC 2.8.1.1). Catalysed by thiosulfate sulfurtransferase: P3875_07900; thiosulfate sulfurtransferase: P3875_00320.
* UDP-glucose <=> UDP-glucuronate. UDP-glucose + H2O + 2 NAD+ <=> UDP-glucuronate + 2 NADH + 2 H+ (R00286, EC 1.1.1.22). Catalysed by UDPglucose 6-dehydrogenase: P3875_04570.
* Ethanol <=> Acetaldehyde. Ethanol + NADP+ <=> Acetaldehyde + NADPH + H+ (R00746, EC 1.1.1.2). Catalysed by alcohol dehydrogenase (NADP+): P3875_10435.
* D-Fructose 1-phosphate <=> Glycerone phosphate. D-Fructose 1-phosphate <=> Glycerone phosphate + D-Glyceraldehyde (R02568, EC 4.1.2.13). Catalysed by fructose-bisphosphate aldolase, class II: fbaA.
* D-Glucose 1-phosphate <=> alpha-D-Glucose 6-phosphate (R00959, EC 5.4.2.2). Catalysed by phosphoglucomutase: P3875_05535.
* Butanoyl-CoA <=> Crotonoyl-CoA. Butanoyl-CoA + NAD+ <=> Crotonoyl-CoA + NADH + H+ (R01171, EC 1.3.1.44). Catalysed by enoyl-[acyl-carrier protein] reductase / trans-2-enoyl-CoA reductase (NAD+): P3875_04765.
* Pyridoxamine <=> Pyridoxal. Pyridoxamine + H2O + Oxygen <=> Pyridoxal + Ammonia + Hydrogen peroxide (R01710, EC 1.4.3.5). Catalysed by pyridoxamine 5'-phosphate oxidase: pdxH (P3875_00735).
* Pyridoxine <=> Pyridoxal. Pyridoxine + Oxygen <=> Pyridoxal + Hydrogen peroxide (R01711, EC 1.4.3.5). Catalysed by pyridoxamine 5'-phosphate oxidase: pdxH.
* L-Homoserine <=> L-Aspartate 4-semialdehyde. L-Homoserine + NAD+ <=> L-Aspartate 4-semialdehyde + NADH + H+ (R01773, EC 1.1.1.3). Catalysed by bifunctional aspartokinase / homoserine dehydrogenase 1: thrA.
* L-Homoserine <=> L-Aspartate 4-semialdehyde. L-Homoserine + NADP+ <=> L-Aspartate 4-semialdehyde + NADPH + H+ (R01775, EC 1.1.1.3). Catalysed by bifunctional aspartokinase / homoserine dehydrogenase 1: thrA.
* LL-2,6-Diaminoheptanedioate <=> meso-2,6-Diaminoheptanedioate (R02735, EC 5.1.1.7). Catalysed by diaminopimelate epimerase: dapF (P3875_04480).
* meso-2,6-Diaminoheptanedioate <=> L-Lysine. meso-2,6-Diaminoheptanedioate <=> L-Lysine + CO2 (R00451, EC 4.1.1.20). Catalysed by diaminopimelate decarboxylase: lysA (P3875_07805).
* D-Allose 6-phosphate <=> D-Allulose 6-phosphate (R09030, EC 5.3.1.6). Catalysed by ribose 5-phosphate isomerase B: rpiB.
* 3-Hydroxy-3-(4-methylpent-3-en-1-yl)glutaryl-CoA <=> 7-Methyl-3-oxo-6-octenoyl-CoA. 3-Hydroxy-3-(4-methylpent-3-en-1-yl)glutaryl-CoA <=> 7-Methyl-3-oxo-6-octenoyl-CoA + Acetate (R08090, EC 4.1.3.4). Catalysed by hydroxymethylglutaryl-CoA lyase: P3875_01565.
* 7-Methyl-3-oxo-6-octenoyl-CoA <=> 5-Methylhex-4-enoyl-CoA + Acetyl-CoA. 7-Methyl-3-oxo-6-octenoyl-CoA + CoA <=> 5-Methylhex-4-enoyl-CoA + Acetyl-CoA (R08091, EC 2.3.1.16). Catalysed by acetyl-CoA acyltransferase: P3875_06320.
* 5-Methyl-3-oxo-4-hexenoyl-CoA <=> 3-Methylcrotonyl-CoA. 5-Methyl-3-oxo-4-hexenoyl-CoA + CoA <=> 3-Methylcrotonyl-CoA + Acetyl-CoA (R08095, EC 2.3.1.16). Catalysed by acetyl-CoA acyltransferase: P3875_06320.
* O-Phospho-L-serine <=> 3-Phosphonooxypyruvate. O-Phospho-L-serine + 2-Oxoglutarate <=> 3-Phosphonooxypyruvate + L-Glutamate (R04173, EC 2.6.1.52). Catalysed by phosphoserine aminotransferase: serC (P3875_07715).
* 2,3,4,5-Tetrahydrodipicolinate <=> (2S,4S)-4-Hydroxy-2,3,4,5-tetrahydrodipicolinate. 2,3,4,5-Tetrahydrodipicolinate + NAD+ + H2O <=> (2S,4S)-4-Hydroxy-2,3,4,5-tetrahydrodipicolinate + NADH + H+ (R04198, EC 1.17.1.8). Catalysed by 4-hydroxy-tetrahydrodipicolinate reductase: dapB (P3875_06200).
* 2,3,4,5-Tetrahydrodipicolinate <=> (2S,4S)-4-Hydroxy-2,3,4,5-tetrahydrodipicolinate. 2,3,4,5-Tetrahydrodipicolinate + NADP+ + H2O <=> (2S,4S)-4-Hydroxy-2,3,4,5-tetrahydrodipicolinate + NADPH + H+ (R04199, EC 1.17.1.8). Catalysed by 4-hydroxy-tetrahydrodipicolinate reductase: dapB.
* 2,3,4,5-Tetrahydrodipicolinate <=> N-Succinyl-2-L-amino-6-oxoheptanedioate. Succinyl-CoA + 2,3,4,5-Tetrahydrodipicolinate + H2O <=> CoA + N-Succinyl-2-L-amino-6-oxoheptanedioate (R04365, EC 2.3.1.117). Catalysed by 2,3,4,5-tetrahydropyridine-2,6-dicarboxylate N-succinyltransferase: P3875_08635.
* N-Succinyl-LL-2,6-diaminoheptanedioate <=> N-Succinyl-2-L-amino-6-oxoheptanedioate. N-Succinyl-LL-2,6-diaminoheptanedioate + 2-Oxoglutarate <=> N-Succinyl-2-L-amino-6-oxoheptanedioate + L-Glutamate (R04475, EC 2.6.1.17). Catalysed by acetylornithine/N-succinyldiaminopimelate aminotransferase: P3875_08310.
* Benzoylacetyl-CoA <=> Benzoyl-CoA. Benzoylacetyl-CoA + CoA <=> Benzoyl-CoA + Acetyl-CoA (R05506, EC 2.3.1.16). Catalysed by acetyl-CoA acyltransferase: P3875_06320.
* Phenylacetonitrile <=> Phenylacetic acid. Phenylacetonitrile + 2 H2O <=> Phenylacetic acid + Ammonia (R07855, EC 3.5.5.1). Catalysed by nitrilase: P3875_08090.
* Benzonitrile <=> Benzoate. Benzonitrile + 2 H2O <=> Benzoate + Ammonia (R05591, EC 3.5.5.1). Catalysed by nitrilase: P3875_08090.
* Trinitrotoluene <=> 4-Hydroxylamino-2,6-dinitrotoluene. Trinitrotoluene + 2 NADPH + 2 H+ <=> 4-Hydroxylamino-2,6-dinitrotoluene + 2 NADP+ + H2O (R08014, EC 1.-.-.-). Catalysed by nitroreductase / dihydropteridine reductase: nfsB (P3875_01090).
* Trinitrotoluene <=> 4-Hydroxylamino-2,6-dinitrotoluene. Trinitrotoluene + 2 NADH + 2 H+ <=> 4-Hydroxylamino-2,6-dinitrotoluene + 2 NAD+ + H2O (R08017, EC 1.-.-.-). Catalysed by nitroreductase / dihydropteridine reductase: nfsB.
* Trinitrotoluene <=> 2-Hydroxylamino-4,6-dinitrotoluene. Trinitrotoluene + 2 NADH + 2 H+ <=> 2-Hydroxylamino-4,6-dinitrotoluene + 2 NAD+ + H2O (R08042, EC 1.-.-.-). Catalysed by nitroreductase / dihydropteridine reductase: nfsB.
* 3,24-Dioxocholest-4-en-26-oyl-CoA <=> 3-Oxochol-4-en-24-oyl-CoA. 3,24-Dioxocholest-4-en-26-oyl-CoA + CoA <=> 3-Oxochol-4-en-24-oyl-CoA + Propanoyl-CoA (R13467, EC 2.3.1.16). Catalysed by acetyl-CoA acyltransferase: P3875_06320.
* 3,22-Dioxochol-4-en-24-oyl-CoA <=> 3-Oxopregnene-20-carboxyl-CoA. 3,22-Dioxochol-4-en-24-oyl-CoA + CoA <=> 3-Oxopregnene-20-carboxyl-CoA + Acetyl-CoA (R13471, EC 2.3.1.16). Catalysed by acetyl-CoA acyltransferase: P3875_06320.
* 3-[(3aS,4S,5R,7aS)-5-Hydroxy-7a-methyl-1-oxooctahydro-1H-inden-4-yl]-3-oxopropanoyl-CoA <=> (3aS,4S,5R,7aS)-5-Hydroxy-7a-methyl-1-oxooctahydro-1H-indene-4-carboxyl-CoA + Acetyl-CoA. 3-[(3aS,4S,5R,7aS)-5-Hydroxy-7a-methyl-1-oxooctahydro-1H-inden-4-yl]-3-oxopropanoyl-CoA + CoA <=> (3aS,4S,5R,7aS)-5-Hydroxy-7a-methyl-1-oxooctahydro-1H-indene-4-carboxyl-CoA + Acetyl-CoA (R13479, EC 2.3.1.16). Catalysed by acetyl-CoA acyltransferase: P3875_06320.
* 9-Carboxy-6-methyl-3,7-dioxononanoyl-CoA <=> 7-Carboxy-4-methyl-5-oxoheptanoyl-CoA. 9-Carboxy-6-methyl-3,7-dioxononanoyl-CoA + CoA <=> 7-Carboxy-4-methyl-5-oxoheptanoyl-CoA + Acetyl-CoA (R13483, EC 2.3.1.16). Catalysed by acetyl-CoA acyltransferase: P3875_06320.

Other genes on the map
* P3875_03225: 2Fe-2S iron-sulfur cluster-binding protein [K04755]

Modules complete in this genome
* Pentose phosphate pathway, non-oxidative phase, fructose-6P => ribose-5P (M00007)

Related pathways
* Glycolysis / Gluconeogenesis; Citrate cycle (TCA cycle); Pentose phosphate pathway; Fructose and mannose metabolism; Purine metabolism; Glycine, serine and threonine metabolism; Lysine biosynthesis; Lysine degradation; Tyrosine metabolism; Phenylalanine metabolism; Benzoate degradation; Pyruvate metabolism; Aminobenzoate degradation; Glyoxylate and dicarboxylate metabolism; Nitrotoluene degradation; Styrene degradation; Methane metabolism; Carbon fixation by Calvin cycle; Other carbon fixation pathways; Vitamin B6 metabolism; Nicotinate and nicotinamide metabolism; Pinene, camphor and geraniol degradation; Nitrogen metabolism; Sulfur metabolism
